L-leucine degradation III in an organism or community that the file does not name
Subsystem of Fischerella-sp-NIES-3754 (paromita98/RECONSTRUCTION-OF-GENOME-SCALE-METABOLIC-MODEL), a genome-scale metabolic model of an organism or community that the file does not name. It holds 21 reactions.

1. Ethanol:NAD+ oxidoreductase (rxn00543_c0), EC 1.1.1.1
   NAD + Ethanol ⇌ H+ + NADH + Acetaldehyde  (cytosol)
   KEGG R00754; MetaNetX MNXR95725

2. Glycerol:NAD+ oxidoreductase (rxn00763_c0), EC 1.1.1.1
   NAD + Glycerol ⇌ H+ + NADH + D-Glyceraldehyde  (cytosol)
   KEGG R01036; MetaNetX MNXR95709

3. L-Leucine:2-oxoglutarate aminotransferase (rxn00806_c0), EC 2.6.1.42
   2-Oxoglutarate + L-Leucine ⇌ L-Glutamate + 4MOP  (cytosol)
   KEGG R01090; MetaNetX MNXR96229

4. L-Valine:2-oxoglutarate aminotransferase (rxn00903_c0), EC 2.6.1.42
   2-Oxoglutarate + L-Valine ⇌ L-Glutamate + 3-Methyl-2-oxobutanoate  (cytosol)
   KEGG R01214; MetaNetX MNXR96230

5. L-Isoleucine:2-oxoglutarate aminotransferase (rxn01575_c0), EC 2.6.1.42
   2-Oxoglutarate + L-Isoleucine ⇌ L-Glutamate + 3MOP  (cytosol)
   KEGG R02199; MetaNetX MNXR96228

6. (3S)-3-Methyl-2-oxopentanoate carboxy-lyase (rxn02748_c0), EC 4.1.1.72
   H+ + 3MOP → CO2 + 2-Methylbutanal  (cytosol)
   KEGG R03894; MetaNetX MNXR94925

7. Retinol:NAD+ oxidoreductase (rxn01530_c0), EC 1.1.1.1
   NAD + Retinol ⇌ H+ + NADH + Retinal  (cytosol)
   KEGG R02124; MetaNetX MNXR103439

8. Propane-1,3-diol:NAD+ 1-oxidoreductase (rxn01710_c0), EC 1.1.1.1
   H+ + NADH + Propanal ⇌ NAD + Optal  (cytosol)
   KEGG R02377; MetaNetX MNXR95727

9. Phenylethylalcohol:NAD+ oxidoreductase (rxn01902_c0), EC 1.1.1.1
   NAD + 2-phenylethanol ⇌ H+ + NADH + alpha-Tolualdehyde  (cytosol)
   KEGG R02611; MetaNetX MNXR95722

10. 4-Hydroxyphenylethanol:NAD+ oxidoreductase (rxn02996_c0), EC 1.1.1.1
   NAD + Tyrosol ⇌ H+ + NADH + 4-Hydroxyphenylacetaldehyde  (cytosol)
   KEGG R04304; MetaNetX MNXR108795

11. rxn03282 (rxn03282_c0), EC 1.1.1.1
   NAD + 5beta-Cholestane-3alpha,7alpha,26-triol ⇌ H+ + NADH + 3alpha,7alpha-Dihydroxy-5beta-cholestan-26-al  (cytosol)
   KEGG R04805; MetaNetX MNXR109129

12. 3,4-Dihydroxyphenylethyleneglycol:NAD+ oxidoreductase (rxn03333_c0), EC 1.1.1.1
   NAD + 3,4-Dihydroxyphenylethyleneglycol ⇌ H+ + NADH + 3,4-Dihydroxymandelaldehyde  (cytosol)
   KEGG R04880; MetaNetX MNXR94833

13. 3-Methylbutanol:NAD(P) oxidoreductase (rxn03955_c0), EC 1.1.1.1
   NAD + Isoamyl alcohol ⇌ H+ + NADH + 3-Methylbutanal  (cytosol)
   MetaNetX MNXR95720

14. 1-hydroxymethylnaphthalene:NAD+ oxidoreductase (rxn04726_c0), EC 1.1.1.1
   NAD + 1-Naphthalenemethanol ⇌ H+ + NADH + 1-Naphthaldehyde  (cytosol)
   KEGG R06917; MetaNetX MNXR110642

15. (2-naphthyl)methanol:NAD+ oxidoreductase (rxn04736_c0), EC 1.1.1.1
   NAD + (2-Naphthyl)methanol ⇌ H+ + NADH + 2-Naphthaldehyde  (cytosol)
   KEGG R06927; MetaNetX MNXR110652

16. Trichloroethanol:NAD+ oxidoreductase (rxn04908_c0), EC 1.1.1.1
   H+ + NADH + Chloral hydrate → H2O + NAD + Trichloroethanol  (cytosol)
   KEGG R07105; MetaNetX MNXR110813

17. alcophosphamide:NAD+ oxidoreductase (rxn11809_c0), EC 1.1.1.1
   H+ + NADH + Aldophosphamide ⇌ NAD + Alcophosphamide  (cytosol)
   KEGG R08281; MetaNetX MNXR111836

18. 2-phenyl-1,3-propanediol monocarbamate:NAD+ oxidoreductase (rxn11834_c0), EC 1.1.1.1
   NAD + 2-Phenyl-1,3-propanediol monocarbamate ⇌ H+ + NADH + 3-Carbamoyl-2-phenylpropionaldehyde  (cytosol)
   KEGG R08306; MetaNetX MNXR111858

19. 4-hydroxy-5-phenyltetrahydro-1,3-oxazin-2-one:NAD+ oxidoreductase (rxn11838_c0), EC 1.1.1.1
   NAD + 4-Hydroxy-5-phenyltetrahydro-1,3-oxazin-2-one ⇌ H+ + NADH + 5-Phenyl-1,3-oxazinane-2,4-dione  (cytosol)
   KEGG R08310; MetaNetX MNXR111862

20. trans-3-Chloro-2-propene-1-ol:NAD+ oxidoreductase (rxn14054_c0), EC 1.1.1.1
   NAD + trans-3-Chloro-2-propene-1-ol ⇌ H+ + NADH + 3-Chloroallyl aldehyde  (cytosol)
   KEGG R05233; MetaNetX MNXR109409

21. cis-3-Chloro-2-propene-1-ol:NAD+ oxidoreductase (rxn14089_c0), EC 1.1.1.1
   NAD + cis-3-Chloro-2-propene-1-ol ⇌ H+ + NADH + cis-3-Chloroallyl aldehyde  (cytosol)
   KEGG R05234; MetaNetX MNXR109410